Reactions with no subsystem in Komagataella phaffii GS115 (part 4 of 115)
Subsystem of modelPP_galactosidase (edkerk/pcSecYeastSpecies), a genome-scale metabolic model of Komagataella phaffii GS115. It holds 18090 reactions and 849 genes.

661. cystathionine beta-synthase
   L-Homocysteine + L-Serine => H2O + L-Cystathionine  (cytoplasm)
   Genes: PAS_chr2-2_0137

662. homocysteine S-methyltransferase
   S-Adenosyl-L-methionine + L-Homocysteine => H+ + L-Methionine + S-Adenosyl-L-homocysteine  (cytoplasm)
   Genes: PAS_chr4_0664

663. homocysteine S-methyltransferase
   S-Adenosyl-L-methionine + L-Homocysteine => H+ + L-Methionine + S-Adenosyl-L-homocysteine  (cytoplasm)
   Genes: PAS_chr2-1_0160

664. methionine synthase
   L-Homocysteine + 5-Methyltetrahydrofolate => L-Methionine + Tetrahydrofolate  (cytoplasm)
   Genes: PAS_chr2-1_0160

665. glycine hydroxymethyltransferase, reversible
   L-Serine + Tetrahydrofolate => H2O + Glycine + 5,10-Methylenetetrahydrofolate  (cytoplasm)
   Genes: PAS_chr4_0415

666. glutathione synthetase
   ATP + Glycine + gamma-L-Glutamyl-L-cysteine => H+ + Phosphate + ADP + Reduced glutathione  (cytoplasm)
   Genes: PAS_chr1-4_0496

667. glutathione peridoxase
   2 Reduced glutathione + H2O2 => 2 H2O + Oxidized glutathione  (cytoplasm)
   Genes: PAS_chr2-2_0382

668. glutathione peridoxase
   2 H2O + Oxidized glutathione => 2 Reduced glutathione + H2O2  (cytoplasm)
   Genes: PAS_chr2-2_0382

669. glutathione peridoxase
   2 Reduced glutathione + H2O2 => 2 H2O + Oxidized glutathione  (cytoplasm)
   Genes: PAS_chr4_0840

670. glutathione peridoxase
   2 H2O + Oxidized glutathione => 2 Reduced glutathione + H2O2  (cytoplasm)
   Genes: PAS_chr4_0840

671. formaldehyde glutathione ligase (spontaneous)
   Reduced glutathione + Formaldehyde => S-(Hydroxymethyl)glutathione  (cytoplasm)
   Genes: PAS_chr2-1_0313

672. formaldehyde dehydrogenase
   NAD+ + S-(Hydroxymethyl)glutathione => H+ + NADH + S-Formylglutathione  (cytoplasm)
   Genes: PAS_chr3_1028

673. S-Formylglutathione hydralase
   H2O + S-Formylglutathione => H+ + Reduced glutathione + Formate  (cytoplasm)
   Genes: PAS_chr3_0867

674. formate dehydrogenase
   NAD+ + Formate => CO2 + NADH  (cytoplasm)
   Genes: PAS_chr3_0932

675. formate dehydrogenase
   NAD+ + Formate => CO2 + NADH  (cytoplasm)
   Genes: PAS_chr4_0593

676. S-Formylglutathione hydralase
   H+ + Reduced glutathione + Formate => H2O + S-Formylglutathione  (cytoplasm)
   Genes: PAS_chr3_0867

677. glutathione hydralase (periplasmic)
   H2O + Reduced glutathione => L-Glutamate + Cys-Gly  (cytoplasm)
   Genes: PAS_chr3_0561

678. alanyl aminopeptidase (cys-gly)
   H2O + Cys-Gly => Glycine + L-Cysteine  (cytoplasm)
   Genes: PAS_chr2-1_0667

679. alanyl aminopeptidase (cys-gly)
   H2O + Cys-Gly => Glycine + L-Cysteine  (cytoplasm)
   Genes: PAS_chr2-2_0159

680. alanyl aminopeptidase (cys-gly)
   H2O + Cys-Gly => Glycine + L-Cysteine  (cytoplasm)
   Genes: PAS_chr1-1_0111

681. alanyl aminopeptidase (cys-gly)
   H2O + Cys-Gly => Glycine + L-Cysteine  (cytoplasm)
   Genes: PAS_chr1-4_0468

682. alanyl aminopeptidase (cys-gly)
   H2O + Cys-Gly => Glycine + L-Cysteine  (cytoplasm)
   Genes: PAS_chr2-1_0652

683. alanyl aminopeptidase (cys-gly)
   H2O + Cys-Gly => Glycine + L-Cysteine  (cytoplasm)
   Genes: PAS_chr2-2_0380

684. lactoylglutathione lyase
   Reduced glutathione + Methylglyoxal => (R)-S-Lactoylglutathione  (cytoplasm)
   Genes: PAS_chr4_0842

685. hydroxyacylglutathione hydrolase
   H2O + (R)-S-Lactoylglutathione => H+ + Reduced glutathione + D-Lactate  (cytoplasm)
   Genes: PAS_chr3_0783

686. glutathione oxidoreductase
   H+ + NADPH + Oxidized glutathione => NADP + 2 Reduced glutathione  (cytoplasm)
   Genes: PAS_chr2-1_0060

687. glutathione oxidoreductase
   H+ + NADPH + Oxidized glutathione => NADP + 2 Reduced glutathione  (cytoplasm)
   Genes: PAS_chr4_0840

688. glutathione oxidoreductase
   H+ + NADPH + Oxidized glutathione => NADP + 2 Reduced glutathione  (cytoplasm)
   Genes: PAS_chr3_1011

689. 3-methyl-2-oxobutanoate hydroxymethyltransferase
   H2O + 5,10-Methylenetetrahydrofolate + 3-Methyl-2-oxobutanoate => Tetrahydrofolate + 2-Dehydropantoate  (cytoplasm)
   Genes: PAS_chr3_1012

690. 2-dehydropantoate 2-reductase
   H+ + NADPH + 2-Dehydropantoate => NADP + (R)-Pantoate  (cytoplasm)
   Genes: PAS_chr4_0968

691. methylenetetrahydrofolate dehydrogenase (NADP)
   NADP + 5,10-Methylenetetrahydrofolate => NADPH + 5,10-Methenyltetrahydrofolate  (cytoplasm)
   Genes: PAS_chr1-3_0220

692. methylenetetrahydrofolate dehydrogenase (NADP)
   NADPH + 5,10-Methenyltetrahydrofolate => NADP + 5,10-Methylenetetrahydrofolate  (cytoplasm)
   Genes: PAS_chr1-3_0220

693. methylenetetrahydrofolate dehydrogenase (NAD)
   NAD+ + 5,10-Methylenetetrahydrofolate => NADH + 5,10-Methenyltetrahydrofolate  (cytoplasm)
   Genes: PAS_chr1-3_0220

694. 5,10-methylenetetrahydrofolatereductase (NADPH)
   H+ + NADPH + 5,10-Methylenetetrahydrofolate => NADP + 5-Methyltetrahydrofolate  (cytoplasm)
   Genes: PAS_chr2-2_0145

695. methionine synthase
   L-Homocysteine + 5-Methyltetrahydrofolate => L-Methionine + Tetrahydrofolate  (cytoplasm)
   Genes: PAS_chr4_0664

696. 5,10-methylenetetrahydrofolatereductase (NADPH)
   H+ + NADPH + 5,10-Methylenetetrahydrofolate => NADP + 5-Methyltetrahydrofolate  (cytoplasm)
   Genes: PAS_chr2-2_0182

697. cysteine synthase
   O-Acetyl-L-serine + Hydrogen sulfide => H+ + Acetate + L-Cysteine  (cytoplasm)
   Genes: PAS_chr1-3_0273

698. sulfite reductase (NADPH2)
   3 H2O + 3 NADP + Hydrogen sulfide => 5 H+ + 3 NADPH + Sulfite  (cytoplasm)
   Genes: PAS_chr4_0369

699. sulfite reductase (NADPH2)
   3 H2O + 3 NADP + Hydrogen sulfide => 5 H+ + 3 NADPH + Sulfite  (cytoplasm)
   Genes: PAS_chr3_1084

700. Taurine dioxygenase
   2-Oxoglutarate + Oxygen + Taurine => H+ + CO2 + Succinate + Sulfite + Aminoacetaldehyde  (cytoplasm)
   Genes: PAS_c034_0014

701. 3-Sulfino-L-alanine carboxy-lyase
   H+ + 3-Sulfino-L-alanine => CO2 + Hypotaurine  (cytoplasm)
   Genes: PAS_chr2-1_0343

702. CTP synthase (glutamine)
   H2O + L-Glutamine + ATP + UTP => 2 H+ + Phosphate + L-Glutamate + ADP + CTP  (cytoplasm)
   Genes: PAS_chr4_0994

703. nucleoside-diphosphate kinase (ATP:CDP)
   ADP + CTP => ATP + CDP  (cytoplasm)
   Genes: PAS_chr2-2_0059

704. ribonucleoside-diphosphate reductase (CDP)
   CDP + Reduced thioredoxin => H2O + dCDP + Oxidized thioredoxin  (cytoplasm)
   Genes: PAS_chr1-1_0282 and PAS_chr4_0197

705. phosphoethanolamine cytidyltransferase
   H+ + CTP + Ethanolamine phosphate => Diphosphate + CDP-ethanolamine  (cytoplasm)
   Genes: PAS_chr4_0408

706. Ethanolaminephosphotransferase, yeast-specific
   1,2-Diacylglycerol, yeast-specific + CDP-ethanolamine => H+ + CMP + phosphatidylethanolamine, yeast-specific  (cytoplasm)
   Genes: PAS_chr2-2_0357

707. Phosphlipase A (phosphatidylethanolamine)
   H2O + phosphatidylethanolamine, yeast-specific => H+ + Average fatty acid + 1-Acyl-sn-glycero-3-phosphoethanolamine  (cytoplasm)
   Genes: PAS_chr4_0153

708. Lysophospholipase L (acyl-glycerophosphoethanolamine)
   H2O + 1-Acyl-sn-glycero-3-phosphoethanolamine => H+ + Average fatty acid + sn-glycero-3-Phosphoethanolamine  (cytoplasm)
   Genes: PAS_chr4_0153

709. Glycerophosphodiester phosphodiesterase (Glycerophosphoethanolamine)
   H2O + sn-glycero-3-Phosphoethanolamine => H+ + Glycerol 3-phosphate + Ethanolamine  (cytoplasm)
   Genes: PAS_chr3_0305

710. Ethanolamine kinase
   ATP + Ethanolamine => H+ + ADP + Ethanolamine phosphate  (cytoplasm)
   Genes: PAS_chr1-4_0390

711. ethanolamine-phosphate phosphate-lyase
   H2O + Ethanolamine phosphate => Phosphate + Ammonium + Acetaldehyde  (cytoplasm)

712. Lysophospholipase L (acyl-glycerophosphoethanolamine)
   H2O + 1-Acyl-sn-glycero-3-phosphoethanolamine => H+ + Average fatty acid + sn-glycero-3-Phosphoethanolamine  (cytoplasm)
   Genes: PAS_chr1-1_0009

713. Acyl-CoA:1-acyl-sn-glycero-3-phosphoethanolamine O-acyltransferase
   Average acyl-CoA + 1-Acyl-sn-glycero-3-phosphoethanolamine => CoA + phosphatidylethanolamine, yeast-specific  (cytoplasm)
   Genes: PAS_chr3_0271

714. Phosphatidylethanolamine phosphatidohydrolase
   H2O + phosphatidylethanolamine, yeast-specific => H+ + Phosphatidate, yeast-specific + Ethanolamine  (cytoplasm)
   Genes: PAS_chr3_0646

715. diacylglycerol pyrophosphate phosphatase, yeast-specific
   H2O + Phosphatidate, yeast-specific => Phosphate + 1,2-Diacylglycerol, yeast-specific  (cytoplasm)
   Genes: PAS_chr3_0198

716. triglycerol synthesis
   Average acyl-CoA + 1,2-Diacylglycerol, yeast-specific => CoA + triglyceride, yeast-specific  (cytoplasm)
   Genes: PAS_chr2-1_0694

717. Triacylglycerol lipase, yeast-specific
   H2O + triglyceride, yeast-specific => H+ + 1,2-Diacylglycerol, yeast-specific + Average fatty acid  (cytoplasm)
   Genes: PAS_chr2-1_0694

718. triglycerol synthesis
   Average acyl-CoA + 1,2-Diacylglycerol, yeast-specific => CoA + triglyceride, yeast-specific  (cytoplasm)
   Genes: PAS_chr3_0218

719. Triacylglycerol lipase, yeast-specific
   H2O + triglyceride, yeast-specific => H+ + 1,2-Diacylglycerol, yeast-specific + Average fatty acid  (cytoplasm)
   Genes: PAS_chr3_0218

720. triglycerol synthesis
   Average acyl-CoA + 1,2-Diacylglycerol, yeast-specific => CoA + triglyceride, yeast-specific  (cytoplasm)
   Genes: PAS_chr3_0467

721. Triacylglycerol lipase, yeast-specific
   H2O + triglyceride, yeast-specific => H+ + 1,2-Diacylglycerol, yeast-specific + Average fatty acid  (cytoplasm)
   Genes: PAS_chr3_0467

722. Triacylglycerol lipase, yeast-specific
   H2O + triglyceride, yeast-specific => H+ + 1,2-Diacylglycerol, yeast-specific + Average fatty acid  (cytoplasm)
   Genes: PAS_chr2-1_0466

723. Triacylglycerol lipase, yeast-specific
   H2O + triglyceride, yeast-specific => H+ + 1,2-Diacylglycerol, yeast-specific + Average fatty acid  (cytoplasm)
   Genes: PAS_chr2-1_0279

724. Triacylglycerol lipase, yeast-specific
   H2O + triglyceride, yeast-specific => H+ + 1,2-Diacylglycerol, yeast-specific + Average fatty acid  (cytoplasm)
   Genes: PAS_chr2-1_0794

725. diacylglycerol pyrophosphate phosphatase, yeast-specific
   H2O + Phosphatidate, yeast-specific => Phosphate + 1,2-Diacylglycerol, yeast-specific  (cytoplasm)
   Genes: PAS_chr3_0512

726. CDP-Diacylglycerol synthetase, yeast-specific
   H+ + CTP + Phosphatidate, yeast-specific => Diphosphate + CDP-diacylglycerol  (cytoplasm)
   Genes: PAS_chr2-2_0044

727. phosphatidylinositol synthase, yeast-specific
   myo-Inositol + CDP-diacylglycerol => H+ + CMP + phosphatidyl-1D-myo-inositol, yeast-specific  (cytoplasm)
   Genes: PAS_chr2-1_0695

728. N-Acetyle-Glucoseamine-transferase
   UDP-N-acetyl-D-glucosamine + phosphatidyl-1D-myo-inositol, yeast-specific => H+ + UDP + 6-(N-acetyl-alpha-D-glucosaminyl)-1-phosphatidyl-1D-myo-inositol  (cytoplasm)

729. GPI-anchor assembly, step 2
   H2O + 6-(N-acetyl-alpha-D-glucosaminyl)-1-phosphatidyl-1D-myo-inositol => H+ + Acetate + 6-(alpha-D-glucosaminyl)-1-phosphatidyl-1D-myo-inositol  (cytoplasm)

730. Inositol phosphorylceramide synthase (ceramide-1, 16C), yeast-specific
   Ceramide-1 (Sphinganine:n-C16:0) + phosphatidyl-1D-myo-inositol, yeast-specific => 1,2-Diacylglycerol, yeast-specific + Inositol phosphorylceramide, ceramide-1 (16C), yeast-specific  (cytoplasm)
   Genes: PAS_chr2-2_0330

731. inositol phosphorylceramide, ceramide-1 (16C) phospholipase C
   H2O + Inositol phosphorylceramide, ceramide-1 (16C), yeast-specific => H+ + 1D-myo-Inositol 1-phosphate + Ceramide-1 (Sphinganine:n-C16:0)  (cytoplasm)
   Genes: PAS_chr4_0866

732. Ceramidase (cer1_16)
   H2O + Ceramide-1 (Sphinganine:n-C16:0) => Hexadecanoate + Sphinganine  (cytoplasm)
   Genes: PAS_chr2-2_0252

733. fatty-acid--CoA ligase (hexadecanoate)
   ATP + CoA + Hexadecanoate => Diphosphate + AMP + Palmitoyl-CoA  (cytoplasm)
   Genes: PAS_chr2-1_0785

734. Ceramide-1 synthase (16C)
   Palmitoyl-CoA + Sphinganine => H+ + CoA + Ceramide-1 (Sphinganine:n-C16:0)  (cytoplasm)
   Genes: PAS_chr2-2_0193

735. Ceramidase (cer1_16)
   H2O + Ceramide-1 (Sphinganine:n-C16:0) => Hexadecanoate + Sphinganine  (cytoplasm)
   Genes: PAS_c034_0025

736. fatty-acid--CoA ligase (hexadecanoate)
   ATP + CoA + Hexadecanoate => Diphosphate + AMP + Palmitoyl-CoA  (cytoplasm)
   Genes: PAS_chr4_0352

737. Palmitoyl-CoA desaturase (n-C16:0CoA -> n-C16:1CoA)
   H+ + Oxygen + NADPH + Palmitoyl-CoA => 2 H2O + NADP + Hexadecenoyl-CoA  (cytoplasm)
   Genes: PAS_chr2-1_0072

738. fatty-acid-CoA thioesterase (hexadecanoate)
   H2O + Palmitoyl-CoA => H+ + CoA + Hexadecanoate  (cytoplasm)
   Genes: PAS_chr2-2_0107

739. fatty-acid--CoA ligase (hexadecanoate)
   ATP + CoA + Hexadecanoate => Diphosphate + AMP + Palmitoyl-CoA  (cytoplasm)
   Genes: PAS_chr1-4_0080

740. serine C-palmitoyltransferase
   H+ + L-Serine + Palmitoyl-CoA => CO2 + CoA + 3-Dehydrosphinganine  (cytoplasm)
   Genes: PAS_FragB_0040 and PAS_chr3_0733

741. 3-Dehydrosphinganine reductase
   H+ + NADPH + 3-Dehydrosphinganine => NADP + Sphinganine  (cytoplasm)
   Genes: PAS_chr1-4_0149

742. Ceramide-1 synthase (18C)
   Stearoyl-CoA + Sphinganine => H+ + CoA + Ceramide-1 (Sphinganine:n-C18:0)  (cytoplasm)
   Genes: PAS_chr2-2_0193

743. Average ceramide
   0.05979 Ceramide-1 (Sphinganine:n-C18:0) + 0.03923 Ceramide-1 (Sphinganine:n-C16:1) + 0.15172 Ceramide-1 (Sphinganine:n-C18:1) + 0.01136 Ceramide-2' (Sphinganine:n-C16:1OH) + 0.12008 Ceramide-2' (Sphinganine:n-C18:1OH) + 0.03913 Ceramide-2' (Sphinganine:n-C18:2OH) + 0.05362 Phytoceramide(C18:C24) + 0.01888 Phytoceramide(C18:C26) + 0.02215 Ceramide-1 (Sphinganine:n-C16:2) + 0.06015 Ceramide-1 (Sphinganine:n-C18:2) + 0.27266 Ceramide-3 (Phytosphingosine:n-C24:0OH) + 0.15123 Ceramide-3 (Phytosphingosine:n-C26:0OH) => Average ceramide  (cytoplasm)

744. Sphingolipid composition
   0.0508 Average ceramide + 0.2203 Average glucosylceramide + 0.243 Average Inositol phosphorylceramide + 0.243 Average mannose-(inositol-P)2-ceramide + 0.243 average mannose-inositol phosphorylceramide => Sphingolipids  (cytoplasm)

745. Ceramidase (cer1_18)
   H2O + Ceramide-1 (Sphinganine:n-C18:0) => octadecanoate + Sphinganine  (cytoplasm)
   Genes: PAS_chr2-2_0252

746. fatty-acid--CoA ligase (octadecanoate)
   ATP + CoA + octadecanoate => Diphosphate + AMP + Stearoyl-CoA  (cytoplasm)
   Genes: PAS_chr2-1_0785

747. stearoyl-CoA desaturase (n-C18:0CoA -> n-C18:1CoA)
   H+ + Oxygen + NADPH + Stearoyl-CoA => 2 H2O + NADP + Octadecenoyl-CoA  (cytoplasm)
   Genes: PAS_chr2-1_0072

748. Octadecenoyl-CoA desaturase (n-C18:1CoA -> n-C18:2CoA)
   H+ + Oxygen + NADPH + Octadecenoyl-CoA => 2 H2O + NADP + Octadecynoyl-CoA  (cytoplasm)
   Genes: PAS_chr2-1_0072

749. Octadecadienoyl-CoA desaturase (n-C18:2CoA -> n-C18:3CoA)
   H+ + Oxygen + NADPH + Octadecynoyl-CoA => 2 H2O + NADP + (9Z,12Z,15Z)-Octadecatrienoyl-CoA  (cytoplasm)
   Genes: PAS_chr2-1_0072

750. Octadecatrienoyl-CoA desaturase (n-C18:2CoA -> n-C18:3CoA)
   H+ + Oxygen + NADPH + (9Z,12Z,15Z)-Octadecatrienoyl-CoA => 2 H2O + NADP + stearidonyl-CoA  (cytoplasm)
   Genes: PAS_chr4_0052

751. Octadecatrienoyl-CoA desaturase (n-C18:2CoA -> n-C18:3CoA)
   H+ + Oxygen + NADPH + (9Z,12Z,15Z)-Octadecatrienoyl-CoA => 2 H2O + NADP + stearidonyl-CoA  (cytoplasm)
   Genes: PAS_chr4_0743

752. fatty-acid-CoA thioesterase (octadecanoate)
   H2O + Stearoyl-CoA => H+ + CoA + octadecanoate  (cytoplasm)
   Genes: PAS_chr2-2_0107

753. fatty-acid--CoA ligase (octadecanoate)
   ATP + CoA + octadecanoate => Diphosphate + AMP + Stearoyl-CoA  (cytoplasm)
   Genes: PAS_chr4_0352

754. steroyl-CoA,hydrogen-donor:oxygen oxidoreductase
   2 H+ + Oxygen + 2 Ferrocytochrome b5 + Stearoyl-CoA => 2 H2O + 2 Ferricytochrome b5 + Octadecenoyl-CoA  (cytoplasm)
   Genes: PAS_chr4_0259

755. NADH:ferricytochrome-b5 oxidoreductase
   NADH + 2 Ferricytochrome b5 => H+ + NAD+ + 2 Ferrocytochrome b5  (cytoplasm)
   Genes: PAS_chr4_0149

756. steroyl-CoA,hydrogen-donor:oxygen oxidoreductase
   2 H+ + Oxygen + 2 Ferrocytochrome b5 + Stearoyl-CoA => 2 H2O + 2 Ferricytochrome b5 + Octadecenoyl-CoA  (cytoplasm)
   Genes: PAS_chr2-1_0072

757. NADH:ferricytochrome-b5 oxidoreductase
   NADH + 2 Ferricytochrome b5 => H+ + NAD+ + 2 Ferrocytochrome b5  (cytoplasm)
   Genes: PAS_chr2-1_0199

758. Stearoyl-CoA:malonyl-CoA C-acyltransferase
   Malonyl-CoA + Stearoyl-CoA => CO2 + CoA + 3-oxoicosanoyl-CoA  (cytoplasm)
   Genes: PAS_chr3_0602

759. 3-Eicosanoyl-CoA reductase
   H+ + NADPH + 3-oxoicosanoyl-CoA => NADP + 3-Hydroxyeicosanoyl-CoA  (cytoplasm)
   Genes: PAS_chr4_0368

760. 3-Hydroxyeicosanoyl-CoA dehydrogenase
   3-Hydroxyeicosanoyl-CoA => H2O + trans-Eicosa-2-enoyl-CoA  (cytoplasm)
   Genes: PAS_chr3_0222

761. (2E)-Eicosanoyl-CoA reductase
   H+ + NADPH + trans-Eicosa-2-enoyl-CoA => NADP + Eicosanoyl-CoA  (cytoplasm)
   Genes: PAS_chr4_0780

762. Eicosanoyl-CoA:malonyl-CoA C-acyltransferase
   Malonyl-CoA + Eicosanoyl-CoA => CO2 + CoA + 3-oxodocosanoyl-CoA  (cytoplasm)
   Genes: PAS_chr3_0602

763. 3-Docosanoyl-CoA reductase
   H+ + NADPH + 3-oxodocosanoyl-CoA => NADP + 3-Hydroxydocosanoyl-CoA  (cytoplasm)
   Genes: PAS_chr4_0368

764. 3-Hydroxydocosanoyl-CoA dehydrogenase
   3-Hydroxydocosanoyl-CoA => H2O + trans-Docosa-2-enoyl-CoA  (cytoplasm)
   Genes: PAS_chr3_0222

765. (2E)-Docosanoyl-CoA reductase
   H+ + NADPH + trans-Docosa-2-enoyl-CoA => NADP + Docosanoyl-CoA  (cytoplasm)
   Genes: PAS_chr4_0780

766. Docosanoyl-CoA:malonyl-CoA C-acyltransferase
   Malonyl-CoA + Docosanoyl-CoA => CO2 + CoA + 3-oxotetracosanoyl-CoA  (cytoplasm)
   Genes: PAS_chr3_0602

767. 3-tetracosanoyl-CoA reductase
   H+ + NADPH + 3-oxotetracosanoyl-CoA => NADP + 3-Hydroxytetracosanoyl-CoA  (cytoplasm)
   Genes: PAS_chr4_0368

768. 3-Hydroxytetracosanoyl-CoA dehydrogenase
   3-Hydroxytetracosanoyl-CoA => H2O + trans-Tetracosa-2-enoyl-CoA  (cytoplasm)
   Genes: PAS_chr3_0222

769. (2E)-tetracosanoyl-CoA reductase
   H+ + NADPH + trans-Tetracosa-2-enoyl-CoA => NADP + Tetracosanoyl-CoA  (cytoplasm)
   Genes: PAS_chr4_0780

770. Ceramide-1 synthase (24C)
   Sphinganine + Tetracosanoyl-CoA => H+ + CoA + Ceramide-1 (Sphinganine:n-C24:0)  (cytoplasm)
   Genes: PAS_chr1-1_0358

771. Ceramidase (cer1_24)
   H2O + Ceramide-1 (Sphinganine:n-C24:0) => Sphinganine + tetracosanoate  (cytoplasm)
   Genes: PAS_chr2-2_0252

772. Ceramide-1 synthase (24C)
   Sphinganine + Tetracosanoyl-CoA => H+ + CoA + Ceramide-1 (Sphinganine:n-C24:0)  (cytoplasm)
   Genes: PAS_chr2-2_0193

773. Ceramidase (cer1_24)
   H2O + Ceramide-1 (Sphinganine:n-C24:0) => Sphinganine + tetracosanoate  (cytoplasm)
   Genes: PAS_c034_0025

774. Ceramide-1 synthase (26C)
   Sphinganine + Hexacosanoyl-CoA => H+ + CoA + Ceramide-1 (Sphinganine:n-C26:0)  (cytoplasm)
   Genes: PAS_chr1-1_0358

775. Ceramidase (cer1_26)
   H2O + Ceramide-1 (Sphinganine:n-C26:0) => Sphinganine + hexacosanoate  (cytoplasm)
   Genes: PAS_chr2-2_0252

776. fatty-acid--CoA ligase (n-C26:0)
   ATP + CoA + hexacosanoate => Diphosphate + AMP + Hexacosanoyl-CoA  (cytoplasm)
   Genes: PAS_chr2-1_0785

777. Ceramide-1 synthase (26C)
   Sphinganine + Hexacosanoyl-CoA => H+ + CoA + Ceramide-1 (Sphinganine:n-C26:0)  (cytoplasm)
   Genes: PAS_chr2-2_0193

778. Ceramidase (cer1_26)
   H2O + Ceramide-1 (Sphinganine:n-C26:0) => Sphinganine + hexacosanoate  (cytoplasm)
   Genes: PAS_c034_0025

779. fatty-acid--CoA ligase (n-C26:0)
   ATP + CoA + hexacosanoate => Diphosphate + AMP + Hexacosanoyl-CoA  (cytoplasm)
   Genes: PAS_chr4_0352

780. Ceramide-2 synthase (26C)
   Hexacosanoyl-CoA + Phytosphingosine => H+ + CoA + Phytoceramide(C18:C26)  (cytoplasm)
   Genes: PAS_chr1-1_0358

781. Ceramide-3 synthase (26C)
   H+ + Oxygen + NADPH + Phytoceramide(C18:C26) => H2O + NADP + Ceramide-3 (Phytosphingosine:n-C26:0OH)  (cytoplasm)
   Genes: PAS_chr3_0535

782. Ceramide-4 synthase (26C)
   H+ + Oxygen + NADPH + Ceramide-3 (Phytosphingosine:n-C26:0OH) => H2O + NADP + Ceramide-4 (Phytosphingosine:n-C26:0:2OH)  (cytoplasm)
   Genes: PAS_chr3_0535

783. Inositol phosphoryceramide synthase (ceramide-4, 26C), yeast-specific
   phosphatidyl-1D-myo-inositol, yeast-specific + Ceramide-4 (Phytosphingosine:n-C26:0:2OH) => 1,2-Diacylglycerol, yeast-specific + Inositol phosphorylceramide, ceramide-4 (26C), yeast-specific  (cytoplasm)
   Genes: PAS_chr2-2_0330

784. Average inositol phosphorylceramide
   0.0995 Inositol phosphorylceramide, ceramide-1 (18C), yeast-specific + 0.017 Inositol phosphorylceramide, ceramide-2 (24C), yeast-specific + 0.0137 Inositol phosphorylceramide, ceramide-2 (26C), yeast-specific + 0.4296 Inositol phosphorylceramide, ceramide-3 (24C), yeast-specific + 0.3691 Inositol phosphorylceramide, ceramide-3 (26C), yeast-specific + 0.0364 Inositol phosphorylceramide, ceramide-4 (24C), yeast-specific + 0.0347 Inositol phosphorylceramide, ceramide-4 (26C), yeast-specific => Average Inositol phosphorylceramide  (cytoplasm)

785. inositol phosphorylceramide, ceramide-4 (26C) phospholipase C
   H2O + Inositol phosphorylceramide, ceramide-4 (26C), yeast-specific => H+ + 1D-myo-Inositol 1-phosphate + Ceramide-4 (Phytosphingosine:n-C26:0:2OH)  (cytoplasm)
   Genes: PAS_chr4_0866

786. myo-inositol 1-phosphatase
   H2O + 1D-myo-Inositol 1-phosphate => Phosphate + myo-Inositol  (cytoplasm)
   Genes: PAS_chr4_0730

787. ATP:myo-inositol 1-phosphotransferase
   ATP + myo-Inositol => H+ + ADP + 1D-myo-Inositol 1-phosphate  (cytoplasm)

788. myo-inositol 4-phosphatase
   Phosphate + myo-Inositol => H2O + myo-Inositol 4-phosphate  (cytoplasm)
   Genes: PAS_chr2-1_0178

789. inositol-1,4-bisphosphate 1-phosphatase
   Phosphate + myo-Inositol 4-phosphate => H2O + 1D-myo-Inositol 1,4-bisphosphate  (cytoplasm)
   Genes: PAS_chr2-1_0178

790. inositol-1,4-bisphosphate 1-phosphatase
   H2O + 1D-myo-Inositol 1,4-bisphosphate => Phosphate + myo-Inositol 4-phosphate  (cytoplasm)
   Genes: PAS_chr2-1_0178

791. inositol-1,4-bisphosphate 1-phosphatase
   Phosphate + myo-Inositol 4-phosphate => H2O + 1D-myo-Inositol 1,4-bisphosphate  (cytoplasm)
   Genes: PAS_chr2-1_0178

792. inositol-1,4-bisphosphate 1-phosphatase
   H2O + 1D-myo-Inositol 1,4-bisphosphate => Phosphate + myo-Inositol 4-phosphate  (cytoplasm)
   Genes: PAS_chr2-1_0178

793. inositol-1,4-bisphosphate 1-phosphatase
   Phosphate + myo-Inositol 4-phosphate => H2O + 1D-myo-Inositol 1,4-bisphosphate  (cytoplasm)
   Genes: PAS_chr2-1_0424

794. inositol-1,4-bisphosphate 1-phosphatase
   H2O + 1D-myo-Inositol 1,4-bisphosphate => Phosphate + myo-Inositol 4-phosphate  (cytoplasm)
   Genes: PAS_chr2-1_0424

795. inositol-1,4-bisphosphate 1-phosphatase
   Phosphate + myo-Inositol 4-phosphate => H2O + 1D-myo-Inositol 1,4-bisphosphate  (cytoplasm)
   Genes: PAS_chr3_0281

796. inositol-1,4-bisphosphate 1-phosphatase
   H2O + 1D-myo-Inositol 1,4-bisphosphate => Phosphate + myo-Inositol 4-phosphate  (cytoplasm)
   Genes: PAS_chr3_0281

797. myo-inositol 4-phosphatase
   H2O + myo-Inositol 4-phosphate => Phosphate + myo-Inositol  (cytoplasm)
   Genes: PAS_chr2-1_0178

798. myo-inositol 4-phosphatase
   Phosphate + myo-Inositol => H2O + myo-Inositol 4-phosphate  (cytoplasm)
   Genes: PAS_chr2-1_0178

799. myo-inositol 4-phosphatase
   H2O + myo-Inositol 4-phosphate => Phosphate + myo-Inositol  (cytoplasm)
   Genes: PAS_chr2-1_0178

800. myo-inositol 4-phosphatase
   Phosphate + myo-Inositol => H2O + myo-Inositol 4-phosphate  (cytoplasm)
   Genes: PAS_chr2-1_0424

801. myo-inositol 4-phosphatase
   H2O + myo-Inositol 4-phosphate => Phosphate + myo-Inositol  (cytoplasm)
   Genes: PAS_chr2-1_0424

802. mannose-inositol phosphorylceramide synthase (ceramide-4, 26C), yeast-specific
   GDP-D-mannose + Inositol phosphorylceramide, ceramide-4 (26C), yeast-specific => H+ + GDP + mannose-inositol phosphorylceramide, ceramide-4 (26C), yeast-specific  (cytoplasm)
   Genes: PAS_chr1-3_0218

803. Average mannose-inositol phosphorylceramide
   0.5798 mannose-inositol phosphorylceramide, ceramide-3 (24C), yeast-specific + 0.3617 mannose-inositol phosphorylceramide, ceramide-3 (26C) + 0.0354 mannose-inositol phosphorylceramide, ceramide-4 (24C), yeast-specific + 0.0231 mannose-inositol phosphorylceramide, ceramide-4 (26C), yeast-specific => average mannose-inositol phosphorylceramide  (cytoplasm)

804. mannose-(inositol-P)2-ceramide synthase (ceramide-4, 26C), yeast-specific
   phosphatidyl-1D-myo-inositol, yeast-specific + mannose-inositol phosphorylceramide, ceramide-4 (26C), yeast-specific => 1,2-Diacylglycerol, yeast-specific + mannose-(inositol-P)2-ceramide, ceramide-4 (26C), yeast-specific  (cytoplasm)
   Genes: PAS_chr3_0735

805. Mannose-(inositol-P)2-ceramide, ceramide-4 (26C) phospholipase C
   H2O + mannose-(inositol-P)2-ceramide, ceramide-4 (26C), yeast-specific => H+ + Ceramide-4 (Phytosphingosine:n-C26:0:2OH) + Mannose-(inositol-P)2  (cytoplasm)
   Genes: PAS_chr4_0866

806. Mannose-inositol phosphorylceramide, ceramide-4 (26C) phospholipase C
   H2O + mannose-inositol phosphorylceramide, ceramide-4 (26C), yeast-specific => H+ + Ceramide-4 (Phytosphingosine:n-C26:0:2OH) + mannose-1D-myo-Inositol 1-phosphate  (cytoplasm)
   Genes: PAS_chr4_0866

807. Inositol phosphorylceramide synthase (ceramide-3, 26C), yeast-specific
   phosphatidyl-1D-myo-inositol, yeast-specific + Ceramide-3 (Phytosphingosine:n-C26:0OH) => 1,2-Diacylglycerol, yeast-specific + Inositol phosphorylceramide, ceramide-3 (26C), yeast-specific  (cytoplasm)
   Genes: PAS_chr2-2_0330

808. mannose-inositol phosphorylceramide synthase (ceramide-3, 26C), yeast-specific
   GDP-D-mannose + Inositol phosphorylceramide, ceramide-3 (26C), yeast-specific => H+ + GDP + mannose-inositol phosphorylceramide, ceramide-3 (26C)  (cytoplasm)
   Genes: PAS_chr1-3_0218

809. mannose-(inositol-P)2-ceramide synthase (ceramide-3, 26C), yeast-specific
   phosphatidyl-1D-myo-inositol, yeast-specific + mannose-inositol phosphorylceramide, ceramide-3 (26C) => 1,2-Diacylglycerol, yeast-specific + mannose-(inositol-P)2-ceramide, ceramide-3 (26C), yeast-specific  (cytoplasm)
   Genes: PAS_chr3_0735

810. Average mannose-(inositol-P)2-ceramide
   0.5881 mannose-(inositol-P)2-ceramide, ceramide-3 (24C), yeast-specific + 0.4012 mannose-(inositol-P)2-ceramide, ceramide-3 (26C), yeast-specific + 0.0107 mannose-(inositol-P)2-ceramide, ceramide-4 (24C), yeast-specific => Average mannose-(inositol-P)2-ceramide  (cytoplasm)

811. Mannose-(inositol-P)2-ceramide, ceramide-3 (26C) phospholipase C
   H2O + mannose-(inositol-P)2-ceramide, ceramide-3 (26C), yeast-specific => H+ + Ceramide-3 (Phytosphingosine:n-C26:0OH) + Mannose-(inositol-P)2  (cytoplasm)
   Genes: PAS_chr4_0866

812. Mannose-inositol phosphorylceramide, ceramide-3 (26C) phospholipase C
   H2O + mannose-inositol phosphorylceramide, ceramide-3 (26C) => H+ + Ceramide-3 (Phytosphingosine:n-C26:0OH) + mannose-1D-myo-Inositol 1-phosphate  (cytoplasm)
   Genes: PAS_chr4_0866

813. inositol phosphorylceramide, ceramide-3 (26C) phospholipase C
   H2O + Inositol phosphorylceramide, ceramide-3 (26C), yeast-specific => H+ + 1D-myo-Inositol 1-phosphate + Ceramide-3 (Phytosphingosine:n-C26:0OH)  (cytoplasm)
   Genes: PAS_chr4_0866

814. Inositol phosphoryceramide synthase (ceramide-2, 26C), yeast-specific
   phosphatidyl-1D-myo-inositol, yeast-specific + Phytoceramide(C18:C26) => 1,2-Diacylglycerol, yeast-specific + Inositol phosphorylceramide, ceramide-2 (26C), yeast-specific  (cytoplasm)
   Genes: PAS_chr2-2_0330

815. mannose-inositol phosphorylceramide synthase (ceramide-2, 26C), yeast-specific
   GDP-D-mannose + Inositol phosphorylceramide, ceramide-2 (26C), yeast-specific => H+ + GDP + mannose-inositol phosphorylceramide, ceramide-2 (26C), yeast-specific  (cytoplasm)
   Genes: PAS_chr1-3_0218

816. mannose-(inositol-P)2-ceramide synthase (ceramide-2, 24C), yeast-specific
   phosphatidyl-1D-myo-inositol, yeast-specific + mannose-inositol phosphorylceramide, ceramide-2 (26C), yeast-specific => 1,2-Diacylglycerol, yeast-specific + mannose-(inositol-P)2-ceramide, ceramide-2 (26C), yeast-specific  (cytoplasm)
   Genes: PAS_chr3_0735

817. Mannose-(inositol-P)2-ceramide, ceramide-2 (26C) phospholipase C
   H2O + mannose-(inositol-P)2-ceramide, ceramide-2 (26C), yeast-specific => H+ + Phytoceramide(C18:C26) + Mannose-(inositol-P)2  (cytoplasm)
   Genes: PAS_chr4_0866

818. Ceramidase (cer2_26)
   H2O + Phytoceramide(C18:C26) => hexacosanoate + Phytosphingosine  (cytoplasm)
   Genes: PAS_chr2-2_0252

819. fatty-acid--CoA ligase (n-C26:0)
   ATP + CoA + hexacosanoate => Diphosphate + AMP + Hexacosanoyl-CoA  (cytoplasm)
   Genes: PAS_chr1-4_0080

820. Ceramide-2 synthase (26C)
   Hexacosanoyl-CoA + Phytosphingosine => H+ + CoA + Phytoceramide(C18:C26)  (cytoplasm)
   Genes: PAS_chr2-2_0193

821. Ceramidase (cer2_26)
   H2O + Phytoceramide(C18:C26) => hexacosanoate + Phytosphingosine  (cytoplasm)
   Genes: PAS_c034_0025

822. Ceramide-2 synthase (24C)
   Tetracosanoyl-CoA + Phytosphingosine => H+ + CoA + Phytoceramide(C18:C24)  (cytoplasm)
   Genes: PAS_chr1-1_0358

823. Ceramide-3 synthase (24C)
   H+ + Oxygen + NADPH + Phytoceramide(C18:C24) => H2O + NADP + Ceramide-3 (Phytosphingosine:n-C24:0OH)  (cytoplasm)
   Genes: PAS_chr3_0535

824. Ceramide-4 synthase (24C)
   H+ + Oxygen + NADPH + Ceramide-3 (Phytosphingosine:n-C24:0OH) => H2O + NADP + Ceramide-4 (Phytosphingosine:n-C24:0:2OH)  (cytoplasm)
   Genes: PAS_chr3_0535

825. Inositol phosphorylceramide synthase (ceramide-4, 24C), yeast-specific
   phosphatidyl-1D-myo-inositol, yeast-specific + Ceramide-4 (Phytosphingosine:n-C24:0:2OH) => 1,2-Diacylglycerol, yeast-specific + Inositol phosphorylceramide, ceramide-4 (24C), yeast-specific  (cytoplasm)
   Genes: PAS_chr2-2_0330

826. inositol phosphorylceramide, ceramide-4 (24C) phospholipase C
   H2O + Inositol phosphorylceramide, ceramide-4 (24C), yeast-specific => H+ + 1D-myo-Inositol 1-phosphate + Ceramide-4 (Phytosphingosine:n-C24:0:2OH)  (cytoplasm)
   Genes: PAS_chr4_0866

827. mannose-inositol phosphorylceramide synthase (ceramide-4, 24C), yeast-specific
   GDP-D-mannose + Inositol phosphorylceramide, ceramide-4 (24C), yeast-specific => H+ + GDP + mannose-inositol phosphorylceramide, ceramide-4 (24C), yeast-specific  (cytoplasm)
   Genes: PAS_chr1-3_0218

828. mannose-(inositol-P)2-ceramide synthase (ceramide-4, 24C), yeast specific
   phosphatidyl-1D-myo-inositol, yeast-specific + mannose-inositol phosphorylceramide, ceramide-4 (24C), yeast-specific => 1,2-Diacylglycerol, yeast-specific + mannose-(inositol-P)2-ceramide, ceramide-4 (24C), yeast-specific  (cytoplasm)
   Genes: PAS_chr3_0735

829. Mannose-(inositol-P)2-ceramide, ceramide-4 (24C) phospholipase C
   H2O + mannose-(inositol-P)2-ceramide, ceramide-4 (24C), yeast-specific => H+ + Ceramide-4 (Phytosphingosine:n-C24:0:2OH) + Mannose-(inositol-P)2  (cytoplasm)
   Genes: PAS_chr4_0866

830. Mannose-inositol phosphorylceramide, ceramide-4 (24C) phospholipase C
   H2O + mannose-inositol phosphorylceramide, ceramide-4 (24C), yeast-specific => H+ + Ceramide-4 (Phytosphingosine:n-C24:0:2OH) + mannose-1D-myo-Inositol 1-phosphate  (cytoplasm)
   Genes: PAS_chr4_0866

831. Inositol phosphorylceramide synthase (ceramide-3, 24C), yeast-specific
   phosphatidyl-1D-myo-inositol, yeast-specific + Ceramide-3 (Phytosphingosine:n-C24:0OH) => 1,2-Diacylglycerol, yeast-specific + Inositol phosphorylceramide, ceramide-3 (24C), yeast-specific  (cytoplasm)
   Genes: PAS_chr2-2_0330

832. mannose-inositol phosphorylceramide synthase (ceramide-3, 24C), yeast-specific
   GDP-D-mannose + Inositol phosphorylceramide, ceramide-3 (24C), yeast-specific => H+ + GDP + mannose-inositol phosphorylceramide, ceramide-3 (24C), yeast-specific  (cytoplasm)
   Genes: PAS_chr1-3_0218

833. mannose-(inositol-P)2-ceramide synthase (ceramide-3, 24C), yeast specific
   phosphatidyl-1D-myo-inositol, yeast-specific + mannose-inositol phosphorylceramide, ceramide-3 (24C), yeast-specific => 1,2-Diacylglycerol, yeast-specific + mannose-(inositol-P)2-ceramide, ceramide-3 (24C), yeast-specific  (cytoplasm)
   Genes: PAS_chr3_0735

834. Mannose-(inositol-P)2-ceramide, ceramide-3 (24C) phospholipase C
   H2O + mannose-(inositol-P)2-ceramide, ceramide-3 (24C), yeast-specific => H+ + Ceramide-3 (Phytosphingosine:n-C24:0OH) + Mannose-(inositol-P)2  (cytoplasm)
   Genes: PAS_chr4_0866

835. Mannose-inositol phosphorylceramide, ceramide-3 (24C) phospholipase C
   H2O + mannose-inositol phosphorylceramide, ceramide-3 (24C), yeast-specific => H+ + Ceramide-3 (Phytosphingosine:n-C24:0OH) + mannose-1D-myo-Inositol 1-phosphate  (cytoplasm)
   Genes: PAS_chr4_0866

836. inositol phosphorylceramide, ceramide-3 (24C) phospholipase C
   H2O + Inositol phosphorylceramide, ceramide-3 (24C), yeast-specific => H+ + 1D-myo-Inositol 1-phosphate + Ceramide-3 (Phytosphingosine:n-C24:0OH)  (cytoplasm)
   Genes: PAS_chr4_0866

837. Inositol phosphorylceramide synthase (ceramide-2, 24C), yeast-specific
   phosphatidyl-1D-myo-inositol, yeast-specific + Phytoceramide(C18:C24) => 1,2-Diacylglycerol, yeast-specific + Inositol phosphorylceramide, ceramide-2 (24C), yeast-specific  (cytoplasm)
   Genes: PAS_chr2-2_0330

838. mannose-inositol phosphorylceramide synthase (ceramide-2, 24C), yeast-specific
   GDP-D-mannose + Inositol phosphorylceramide, ceramide-2 (24C), yeast-specific => H+ + GDP + mannose-inositol phosphorylceramide, ceramide-2 (24C), yeast-specific  (cytoplasm)
   Genes: PAS_chr1-3_0218

839. mannose-(inositol-P)2-ceramide synthase (ceramide-2, 26C), yeast specific
   phosphatidyl-1D-myo-inositol, yeast-specific + mannose-inositol phosphorylceramide, ceramide-2 (24C), yeast-specific => 1,2-Diacylglycerol, yeast-specific + mannose-(inositol-P)2-ceramide, ceramide-2 (24C), yeast-specific  (cytoplasm)
   Genes: PAS_chr3_0735

840. Mannose-(inositol-P)2-ceramide, ceramide-2 (24C) phospholipase C
   H2O + mannose-(inositol-P)2-ceramide, ceramide-2 (24C), yeast-specific => H+ + Phytoceramide(C18:C24) + Mannose-(inositol-P)2  (cytoplasm)
   Genes: PAS_chr4_0866

841. Ceramidase (cer2_24)
   H2O + Phytoceramide(C18:C24) => tetracosanoate + Phytosphingosine  (cytoplasm)
   Genes: PAS_chr2-2_0252

842. Ceramide-2 synthase (24C)
   Tetracosanoyl-CoA + Phytosphingosine => H+ + CoA + Phytoceramide(C18:C24)  (cytoplasm)
   Genes: PAS_chr2-2_0193

843. Ceramidase (cer2_24)
   H2O + Phytoceramide(C18:C24) => tetracosanoate + Phytosphingosine  (cytoplasm)
   Genes: PAS_c034_0025

844. sphingolipid long chain base kinase (phytosphingosine)
   ATP + Phytosphingosine => H+ + ADP + Phytosphingosine 1-phosphate  (cytoplasm)
   Genes: PAS_chr3_0399

845. phytosphingosine phosphate lyase
   Phytosphingosine 1-phosphate => Ethanolamine phosphate + 2-Hydroxy-hexadecanal  (cytoplasm)
   Genes: PAS_chr4_0598

846. fatty-acid--CoA ligase
   ATP + CoA + tetracosanoate => Diphosphate + AMP + Tetracosanoyl-CoA  (cytoplasm)
   Genes: PAS_chr2-1_0785

847. tetracosanoyl-CoA:malonyl-CoA C-acyltransferase
   Malonyl-CoA + Tetracosanoyl-CoA => CO2 + CoA + 3-Oxohexacosyl-CoA  (cytoplasm)
   Genes: PAS_chr3_0236

848. 3-hexacosanoyl-CoA reductase
   H+ + NADPH + 3-Oxohexacosyl-CoA => NADP + (S)-3-Hydroxyhexacosyl-CoA  (cytoplasm)
   Genes: PAS_chr4_0368

849. 3-Hydroxyhexacosanoyl-CoA dehydrogenase
   (S)-3-Hydroxyhexacosyl-CoA => H2O + trans-hexacosa-2-enoyl-CoA  (cytoplasm)
   Genes: PAS_chr3_0222

850. (2E)-hexacosanoyl-CoA reductase
   H+ + NADPH + trans-hexacosa-2-enoyl-CoA => NADP + Hexacosanoyl-CoA  (cytoplasm)
   Genes: PAS_chr4_0780

851. fatty-acid--CoA ligase
   ATP + CoA + tetracosanoate => Diphosphate + AMP + Tetracosanoyl-CoA  (cytoplasm)
   Genes: PAS_chr4_0352

852. fatty-acid--CoA ligase
   ATP + CoA + tetracosanoate => Diphosphate + AMP + Tetracosanoyl-CoA  (cytoplasm)
   Genes: PAS_chr1-4_0080

853. Mannose-inositol phosphorylceramide, ceramide-2 (24C) phospholipase C
   H2O + mannose-inositol phosphorylceramide, ceramide-2 (24C), yeast-specific => H+ + Phytoceramide(C18:C24) + mannose-1D-myo-Inositol 1-phosphate  (cytoplasm)
   Genes: PAS_chr4_0866

854. inositol phosphorylceramide, ceramide-2 (24C) phospholipase C
   H2O + Inositol phosphorylceramide, ceramide-2 (24C), yeast-specific => H+ + 1D-myo-Inositol 1-phosphate + Phytoceramide(C18:C24)  (cytoplasm)
   Genes: PAS_chr4_0866

855. Mannose-inositol phosphorylceramide, ceramide-2 (26C) phospholipase C
   H2O + mannose-inositol phosphorylceramide, ceramide-2 (26C), yeast-specific => H+ + Phytoceramide(C18:C26) + mannose-1D-myo-Inositol 1-phosphate  (cytoplasm)
   Genes: PAS_chr4_0866

856. inositol phosphorylceramide, ceramide-2 (26C) phospholipase C
   H2O + Inositol phosphorylceramide, ceramide-2 (26C), yeast-specific => H+ + 1D-myo-Inositol 1-phosphate + Phytoceramide(C18:C26)  (cytoplasm)
   Genes: PAS_chr4_0866

857. Phytosphingosine synthesis
   H+ + Oxygen + NADPH + Sphinganine => H2O + NADP + Phytosphingosine  (cytoplasm)
   Genes: PAS_chr3_0425

858. sphingolipid long chain base kinase (sphinganine)
   ATP + Sphinganine => H+ + ADP + Sphinganine 1-phosphate  (cytoplasm)
   Genes: PAS_chr3_0399

859. sphinganine phosphate lyase
   Sphinganine 1-phosphate => Ethanolamine phosphate + Hexadecanal  (cytoplasm)
   Genes: PAS_chr4_0598

860. hexadecanal:NADP+ delta2-oxidoreductase
   NADP + Hexadecanal => H+ + NADPH + Hexadecenal  (cytoplasm)
   Genes: PAS_chr2-1_0072

861. hexadecanal:NADP+ delta2-oxidoreductase
   H+ + NADPH + Hexadecenal => NADP + Hexadecanal  (cytoplasm)
   Genes: PAS_chr2-1_0072

862. Palmitaldehyde:NAD+ oxidoreductase
   H2O + NAD+ + Hexadecanal => 2 H+ + NADH + Hexadecanoate  (cytoplasm)
   Genes: PAS_chr1-4_0064

863. Ceramide-1 hydroxylase (26C)
   H+ + Oxygen + NADPH + Ceramide-1 (Sphinganine:n-C26:0) => H2O + NADP + Phytoceramide(C18:C26)  (cytoplasm)
   Genes: PAS_chr3_0425

864. Ceramide-2' synthase (26C)
   H+ + Oxygen + NADPH + Ceramide-1 (Sphinganine:n-C26:0) => H2O + NADP + Ceramide-2' (Sphinganine:n-C26:0OH)  (cytoplasm)
   Genes: PAS_chr3_0535

865. Inositol phosphorylceramide synthase (ceramide-1, 26C), yeast-specific
   Ceramide-1 (Sphinganine:n-C26:0) + phosphatidyl-1D-myo-inositol, yeast-specific => 1,2-Diacylglycerol, yeast-specific + Inositol phosphorylceramide, ceramide-1 (26C), yeast-specific  (cytoplasm)
   Genes: PAS_chr2-2_0330